Pyruvate metabolism - Mesorhizobium sp. AR10
KEGG pathway mesu00620
Organism: Mesorhizobium sp. AR10 (Prokaryotes > Bacteria > Alphaproteobacteria > Mesorhizobium)
Derived from the reference map by orthology, which does not show that the pathway is active here.
Only part of this genome's gene assignments is listed here.
Class: Metabolism > Carbohydrate metabolism

## CAM (Crassulacean acid metabolism), light (module M00169, complete in this genome)
Step 1: (S)-Malate <=> Pyruvate + CO2. (S)-Malate + NADP+ <=> Pyruvate + CO2 + NADPH + H+ (R00216, EC 1.1.1.40). Catalysed by malate dehydrogenase (oxaloacetate-decarboxylating)(NADP+): LHFGNBLO_004178.
Step 2: Pyruvate <=> Phosphoenolpyruvate. ATP + Pyruvate + Orthophosphate <=> AMP + Phosphoenolpyruvate + Diphosphate (R00206, EC 2.7.9.1). Catalysed by pyruvate, orthophosphate dikinase: ppdK (LHFGNBLO_005382).

## Further reactions
- Pyruvate + Thiamin diphosphate => 2-(alpha-Hydroxyethyl)thiamine diphosphate. Pyruvate + Thiamin diphosphate <=> 2-(alpha-Hydroxyethyl)thiamine diphosphate + CO2 (R00014, EC 1.2.4.1). Catalysed by pyruvate dehydrogenase E1 component subunit alpha: pdhA (LHFGNBLO_003910); pyruvate dehydrogenase E1 component subunit beta: LHFGNBLO_003911.
- 2-(alpha-Hydroxyethyl)thiamine diphosphate + Enzyme N6-(lipoyl)lysine <=> [Dihydrolipoyllysine-residue acetyltransferase] S-acetyldihydrolipoyllysine + Thiamin diphosphate (R03270, EC 1.2.4.1). Catalysed by pyruvate dehydrogenase E1 component subunit alpha: pdhA; pyruvate dehydrogenase E1 component subunit beta: LHFGNBLO_003911.
- Enzyme N6-(dihydrolipoyl)lysine <=> Enzyme N6-(lipoyl)lysine. Enzyme N6-(dihydrolipoyl)lysine + NAD+ <=> Enzyme N6-(lipoyl)lysine + NADH + H+ (R07618, EC 1.8.1.4). Catalysed by dihydrolipoyl dehydrogenase: lpdA (LHFGNBLO_001050), lpdA (LHFGNBLO_001151).
- Oxaloacetate <=> (S)-Malate. (S)-Malate + NAD+ <=> Oxaloacetate + NADH + H+ (R00342, EC 1.1.1.37). Catalysed by malate dehydrogenase: mdh (LHFGNBLO_001142).
- Phosphoenolpyruvate => Pyruvate. ATP + Pyruvate <=> ADP + Phosphoenolpyruvate (R00200, EC 2.7.1.40). Catalysed by pyruvate kinase: pyk (LHFGNBLO_001518).
- Acetyl phosphate => Acetate. Acetyl phosphate + H2O <=> Acetate + Orthophosphate (R00317, EC 3.6.1.7). Catalysed by acylphosphatase: LHFGNBLO_005233.
- Acetate <=> Acetyl-CoA. ATP + Acetate + CoA <=> ADP + Acetyl-CoA + Orthophosphate (R00229, EC 6.2.1.13). Catalysed by acetate---CoA ligase (ADP-forming): LHFGNBLO_006620.
- Acetate <=> Acetyl adenylate. ATP + Acetate <=> Diphosphate + Acetyl adenylate (R00316, EC 6.2.1.1). Catalysed by acetyl-CoA synthetase: acs (LHFGNBLO_001301).
- Acetyl adenylate <=> Acetyl-CoA. Acetyl adenylate + CoA <=> AMP + Acetyl-CoA (R00236, EC 6.2.1.1). Catalysed by acetyl-CoA synthetase: acs.
- Acetyl-CoA => Acetoacetyl-CoA. 2 Acetyl-CoA <=> CoA + Acetoacetyl-CoA (R00238, EC 2.3.1.9). Catalysed by acetyl-CoA C-acetyltransferase: LHFGNBLO_000236.
- Acetyl-CoA => (R)-2-Hydroxybutane-1,2,4-tricarboxylate. Acetyl-CoA + H2O + 2-Oxoglutarate <=> (R)-2-Hydroxybutane-1,2,4-tricarboxylate + CoA (R00271, EC 2.3.3.14). Catalysed by homocitrate synthase NifV: nifV (LHFGNBLO_006388).
- Acetyl-CoA => (S)-Malate. (S)-Malate + CoA <=> Acetyl-CoA + H2O + Glyoxylate (R00472, EC 2.3.3.9). Catalysed by malate synthase: LHFGNBLO_000920.
- Pyruvate => Oxaloacetate. ATP + Pyruvate + HCO3- <=> ADP + Orthophosphate + Oxaloacetate (R00344, EC 6.4.1.1). Catalysed by pyruvate carboxylase: pyc (LHFGNBLO_001415).
- Acetyl-CoA => Malonyl-CoA. ATP + Acetyl-CoA + HCO3- <=> ADP + Orthophosphate + Malonyl-CoA (R00742, EC 6.4.1.2). Catalysed by acetyl-CoA carboxylase, biotin carboxylase subunit: accC (LHFGNBLO_003759); acetyl-CoA carboxylase carboxyl transferase subunit beta: accD (LHFGNBLO_000818); acetyl-CoA carboxylase biotin carboxyl carrier protein: accB (LHFGNBLO_003760).
- Acetyl-CoA <=> Acetate. Acetyl-CoA + Propanoate <=> Acetate + Propanoyl-CoA (R00928, EC 2.8.3.1). Catalysed by propionate CoA-transferase: LHFGNBLO_002135.
- Acetyl-CoA => alpha-Isopropylmalate. alpha-Isopropylmalate + CoA <=> Acetyl-CoA + 3-Methyl-2-oxobutanoic acid + H2O (R01213, EC 2.3.3.13). Catalysed by 2-isopropylmalate synthase: leuA (LHFGNBLO_002416), cimA (LHFGNBLO_005174).
- Phosphoenolpyruvate => Pyruvate. Nucleoside triphosphate + Pyruvate <=> NDP + Phosphoenolpyruvate (R02320, EC 2.7.1.40). Catalysed by pyruvate kinase: pyk.
- (S)-Malate <=> Fumarate. (S)-Malate <=> Fumarate + H2O (R01082, EC 4.2.1.2). Catalysed by fumarate hydratase, class II: fumC (LHFGNBLO_004649).
- Acetaldehyde <=> Acetate. Acetaldehyde + NAD+ + H2O <=> Acetate + NADH + H+ (R00710, EC 1.2.1.3). Catalysed by aldehyde dehydrogenase (NAD+): LHFGNBLO_000650.
- Acetaldehyde <=> Acetate. Acetaldehyde + NADP+ + H2O <=> Acetate + NADPH + H+ (R00711, EC 1.2.1.-). Catalysed by aldehyde dehydrogenase: LHFGNBLO_003870, LHFGNBLO_005688.
- Ethanol <=> Acetaldehyde. Ethanol + NAD+ <=> Acetaldehyde + NADH + H+ (R00754, EC 1.1.1.1). Catalysed by alcohol dehydrogenase: LHFGNBLO_003444; S-(hydroxymethyl)glutathione dehydrogenase / alcohol dehydrogenase: LHFGNBLO_003655; alcohol dehydrogenase, propanol-preferring: adhP (LHFGNBLO_005689).
- (R)-S-Lactoylglutathione => (R)-Lactate. (R)-S-Lactoylglutathione + H2O <=> Glutathione + (R)-Lactate (R01736, EC 3.1.2.6). Catalysed by hydroxyacylglutathione hydrolase: gloB (LHFGNBLO_001721), LHFGNBLO_002581.

## Modules complete in this genome
- CAM (Crassulacean acid metabolism), light (M00169)
